Organism: Homo sapiens
Category: Metabolic

Description:
A triglyceride (TG, triacylglycerol, TAG, or triacylglyceride) is an ester derived from glycerol and three fatty acids. Triglycerides are the main constituents of body fat in humans and other animals, as well as vegetable fat. They are also present in the blood to enable the bidirectional transference of adipose fat and blood glucose from the liver, and are a major component of human skin oils. (Wikipedia) De novo biosynthesis of triglycerides is also known as the phosphatidic acid pathway, and it is mainly associated with the liver and adipose tissue. All membrane-localized enzymes are coloured dark green in the image. First, dihydroxyacetone phosphate (or glycerone phosphate) from glycolysis is used by the cytosolic enzyme glycerol-3-phosphate dehydrogenase [NAD(+)] to synthesize sn-glycerol 3-phosphate. Second, the mitochondrial outer membrane enzyme glycerol-3-phosphate acyltransferase esterifies an acyl-group to the sn-1 position of sn-glycerol 3-phosphate to form 1-acyl-sn-glycerol 3-phosphate (lysophosphatidic acid or LPA). The next three steps are localized to the endoplasmic reticulum membrane. The enzyme 1-acyl-sn-glycerol-3-phosphate acyltransferase converts LPA into phosphatidic acid (1,2-diacyl-sn-glycerol 3-phosphate) by esterifying an acyl-group to the sn-2 position of the glycerol backbone. Next, magnesium-dependent phosphatidate phosphatase catalyzes the conversion of phosphatidic acid into diacylglycerol. Last, the enzyme diacylglycerol O-acyltransferase synthesizes triacylglycerol from diacylglycerol and a fatty acyl-CoA.

Reactions:
1. NADH + Dihydroxyacetone phosphate + Hydrogen Ion => NAD + Glycerol 3-phosphate; catalyst: Glycerol-3-phosphate dehydrogenase [NAD(+)], cytoplasmic (GPD1)
2. Isodocosanoyl-CoA + Glycerol 3-phosphate => Coenzyme A + LPA(i-22:0/0:0); catalyst: Glycerol-3-phosphate acyltransferase 1, mitochondrial (GPAM)
3. LPA(i-22:0/0:0) + Octanoyl-CoA => Coenzyme A + PA(i-22:0/8:0); catalyst: 1-acyl-sn-glycerol-3-phosphate acyltransferase alpha (AGPAT1)
4. Water + PA(i-22:0/8:0) => DG(i-22:0/8:0/0:0) + Phosphate; catalyst: Phosphatidate phosphatase LPIN1 (LPIN1)
5. Pentadecanoyl-CoA + DG(i-22:0/8:0/0:0) => Coenzyme A + TG(i-22:0/8:0/15:0); catalyst: Diacylglycerol O-acyltransferase 1 (DGAT1)

Linked pathways:
Glycolysis via Dihydroxyacetone phosphate

Proteins:
Glycerol-3-phosphate acyltransferase 1, mitochondrial (GPAM, Q9HCL2); Glycerol-3-phosphate dehydrogenase [NAD(+)], cytoplasmic (GPD1, P21695); 1-acyl-sn-glycerol-3-phosphate acyltransferase alpha (AGPAT1, Q99943); Diacylglycerol O-acyltransferase 1 (DGAT1, O75907); Phosphatidate phosphatase LPIN1 (LPIN1, Q14693)

Metabolites:
Coenzyme A; DG(i-22:0/8:0/0:0); Dihydroxyacetone phosphate; Glycerol 3-phosphate; Hydrogen Ion; Isodocosanoyl-CoA; LPA(i-22:0/0:0); NAD; NADH; Octanoyl-CoA; PA(i-22:0/8:0); Pentadecanoyl-CoA; Phosphate; TG(i-22:0/8:0/15:0); Water

References:
PMID 18238778, PMID 21873652, PMID 16214399, PMID 8944226, PMID 24549054, PMID 7772607, PMID 14702039, PMID 17974005

Pathway: De Novo Triacylglycerol Biosynthesis TG(i-22:0/8:0/15:0) (SMP0041931, PW042835)